One subsystem of Path2Models BMID000000142621, a genome-scale metabolic model of Thermacetogenium phaeum (strain ATCC BAA-254 / DSM 12270 / PB): 29 reactions and 34 genes.
The model assigns no subsystems; reactions are grouped by the KEGG pathway of their KEGG reaction, so a group may be only a fragment of its pathway. Arrows are two-way because the pipeline did not curate directions.

1. D-fructose-1,6-bisphosphate D-glyceraldehyde-3-phosphate-lyase (glycerone-phosphate-forming), EC 4.1.2.13
   D-fructofuranose 1,6-bisphosphate(4-) <=> D-glyceraldehyde 3-phosphate + glycerone phosphate  (intracellular)
   Genes: Tph_c05320 or Tph_c27830
   KEGG R01068, R01070

2. D-glyceraldehyde-3-phosphate:NAD+ oxidoreductase (phosphorylating), EC 1.2.1.12, 1.2.1.13, 1.2.1.59
   H(+) + NADH(2-) + 3-phosphonato-D-glyceroyl phosphate(4-) <=> D-glyceraldehyde 3-phosphate + NAD(+) + phosphate  (intracellular)
   Genes: Tph_c06740
   KEGG R01061

3. D-glyceraldehyde-3-phosphate aldose-ketose-isomerase, EC 5.3.1.1
   glycerone phosphate <=> D-glyceraldehyde 3-phosphate  (intracellular)
   Genes: Tph_c06760
   KEGG R01015

4. D-glyceraldehyde-3-phosphate:ferredoxin oxidoreductase, EC 1.2.7.5, 1.2.7.6
   2 H(+) + 3-phospho-D-glycerate + 2 reduced ferredoxin <=> 2 oxidized ferredoxin + H2O + D-glyceraldehyde 3-phosphate  (intracellular)
   Genes: Tph_c04180 or Tph_c07080 or Tph_c08220 or Tph_c20350 or Tph_c27630
   KEGG R07159

5. D-glyceraldehyde-3-phosphate:NADP+ oxidoreductase (phosphorylating), EC 1.2.1.13, 1.2.1.59
   H(+) + 3-phosphonato-D-glyceroyl phosphate(4-) + NADPH <=> NADP(+) + D-glyceraldehyde 3-phosphate + phosphate  (intracellular)
   Genes: Tph_c06740
   KEGG R01063

6. D-glyceraldehyde 3-phosphate:NADP+ oxidoreductase, EC 1.2.1.9
   H2O + NADP(+) + D-glyceraldehyde 3-phosphate <=> 2 H(+) + 3-phospho-D-glycerate + NADPH  (intracellular)
   Genes: Tph_c04180 or Tph_c07080 or Tph_c08220 or Tph_c20350 or Tph_c27630
   KEGG R01058

7. 2-Phospho-D-glycerate 2,3-phosphomutase, EC 5.4.2.1, 5.4.2.4
   3-phospho-D-glycerate <=> 2-phospho-D-glycerate  (intracellular)
   Genes: Tph_c06770 or Tph_c26380
   KEGG R01518

8. 2-phospho-D-glycerate hydro-lyase (phosphoenolpyruvate-forming), EC 4.2.1.11
   H2O + phosphoenolpyruvate <=> 2-phospho-D-glycerate  (intracellular)
   Genes: Tph_c06780
   KEGG R00658

9. ATP:3-phospho-D-glycerate 1-phosphotransferase, EC 2.7.2.3
   3-phosphonato-D-glyceroyl phosphate(4-) + ADP <=> 3-phospho-D-glycerate + ATP  (intracellular)
   Genes: Tph_c06750
   KEGG R01512

10. pyruvate:ferredoxin 2-oxidoreductase (CoA-acetylating), EC 1.2.7.-, 1.2.7.1
   H(+) + CO(2) + reduced ferredoxin + acetyl-CoA(4-) <=> CoA + oxidized ferredoxin + pyruvate  (intracellular)
   Genes: Tph_c09600 or Tph_c17180 or Tph_c19620 or Tph_c19640 or Tph_c19650
   KEGG R01196

11. pyruvate:thiamin diphosphate acetaldehydetransferase (decarboxylating), EC 1.2.4.1, 2.2.1.6, 4.1.1.1
   H(+) + H(+) + pyruvate + Thiamine diphosphate <=> CO(2) + 2-Hydroxyethyl-ThPP  (intracellular)
   Genes: Tph_c19640 or Tph_c19650 or Tph_c19860 or Tph_c19870 or Tph_c17180 or Tph_c19620
   KEGG R00014

12. R03270, EC 1.2.4.1
   H(+) + [Dihydrolipoyllysine-residue acetyltransferase] S-acetyldihydrolipoyllysine + Thiamine diphosphate <=> 2-Hydroxyethyl-ThPP + Enzyme N6-(lipoyl)lysine  (intracellular)
   Genes: Tph_c19640 or Tph_c19650 or Tph_c17180 or Tph_c19620
   KEGG R03270

13. enzyme N6-(dihydrolipoyl)lysine:NAD+ oxidoreductase, EC 1.8.1.4
   H(+) + NADH(2-) + Enzyme N6-(lipoyl)lysine <=> dihydrolipoylprotein + NAD(+)  (intracellular)
   Genes: Tph_c17180 or Tph_c17670 or Tph_c23850 or Tph_c23860 or Tph_c23870 or Tph_c28870 or Tph_c28880 or Tph_c28890 or Tph_c28900 or Tph_c19620 or Tph_c19640 or Tph_c19650
   KEGG R07618

14. acetyl-CoA:enzyme N6-(dihydrolipoyl)lysine S-acetyltransferase, EC 2.3.1.12
   dihydrolipoylprotein + acetyl-CoA(4-) <=> CoA + [Dihydrolipoyllysine-residue acetyltransferase] S-acetyldihydrolipoyllysine  (intracellular)
   Genes: Tph_c19620 or Tph_c17180 or Tph_c19640 or Tph_c19650
   KEGG R02569

15. ATP:pyruvate 2-O-phosphotransferase, EC 2.7.1.40
   pyruvate + ATP <=> H(+) + ADP + phosphoenolpyruvate  (intracellular)
   Genes: Tph_c09390 or Tph_c26800
   KEGG R00200

16. ATP:D-fructose-6-phosphate 1-phosphotransferase, EC 2.7.1.11
   H(+) + D-fructofuranose 1,6-bisphosphate(4-) + ADP <=> ATP + beta-D-fructofuranose 6-phosphate(2-)  (intracellular)
   Genes: Tph_c09380 or Tph_c05320
   KEGG R00756, R04779

17. D-Fructose-1,6-bisphosphate 1-phosphohydrolase, EC 3.1.3.11
   H2O + D-fructofuranose 1,6-bisphosphate(4-) <=> beta-D-fructofuranose 6-phosphate(2-) + phosphate  (intracellular)
   Genes: Tph_c05320 or Tph_c09380
   KEGG R00762, R04780

18. alpha-D-Glucose 6-phosphate ketol-isomerase, EC 5.3.1.9
   beta-D-fructofuranose 6-phosphate(2-) <=> alpha-D-glucose 6-phosphate(2-)  (intracellular)
   Genes: Tph_c06670
   KEGG R02740

19. alpha-D-Glucose 1-phosphate 1,6-phosphomutase, EC 5.4.2.10, 5.4.2.2, 5.4.2.5, 5.4.2.6, 5.4.2.8
   alpha-D-glucose 6-phosphate(2-) <=> alpha-D-glucose 1-phosphate(2-)  (intracellular)
   Genes: Tph_c29090
   KEGG R00959

20. alpha-D-Glucose 6-phosphate ketol-isomerase, EC 5.1.3.15, 5.3.1.9
   alpha-D-glucose 6-phosphate(2-) <=> beta-D-glucose 6-phosphate(2-)  (intracellular)
   Genes: Tph_c06670
   KEGG R02739

21. D-glucose-6-phosphate aldose-ketose-isomerase, EC 5.3.1.9
   beta-D-fructofuranose 6-phosphate(2-) <=> beta-D-glucose 6-phosphate(2-)  (intracellular)
   Genes: Tph_c06670
   KEGG R00771, R03321

22. ATP:beta-D-glucose 6-phosphotransferase, EC 2.7.1.1, 2.7.1.2
   H(+) + beta-D-glucose 6-phosphate(2-) + ADP <=> beta-D-glucose + ATP  (intracellular)
   Genes: Tph_c06680
   KEGG R01600

23. Polyphosphate:D-glucose 6-phosphotransferase, EC 2.7.1.63
   beta-D-glucose + an oligophosphate <=> an oligophosphate + beta-D-glucose 6-phosphate(2-)  (intracellular)
   Genes: Tph_c06680
   KEGG R02187

24. Polyphosphate:D-glucose 6-phosphotransferase, EC 2.7.1.63
   an oligophosphate + alpha-D-glucose <=> an oligophosphate + alpha-D-glucose 6-phosphate(2-)  (intracellular)
   Genes: Tph_c06680
   KEGG R02189

25. ATP:alpha-D-glucose 6-phosphotransferase, EC 2.7.1.1, 2.7.1.2
   H(+) + alpha-D-glucose 6-phosphate(2-) + ADP <=> ATP + alpha-D-glucose  (intracellular)
   Genes: Tph_c06680
   KEGG R01786

26. alpha-D-Glucose 6-phosphate phosphohydrolase, EC 3.1.3.9
   H2O + alpha-D-glucose 6-phosphate(2-) <=> phosphate + alpha-D-glucose  (intracellular)
   Genes: Tph_c06680
   KEGG R01788

27. ADP:D-glucose 6-phosphotransferase, EC 2.7.1.147
   H(+) + AMP + alpha-D-glucose 6-phosphate(2-) <=> ADP + alpha-D-glucose  (intracellular)
   Genes: Tph_c06680
   KEGG R09085

28. ADP:D-glucose 6-phosphotransferase, EC 2.7.1.147
   H(+) + AMP + beta-D-glucose 6-phosphate(2-) <=> beta-D-glucose + ADP  (intracellular)
   Genes: Tph_c06680
   KEGG R09086

29. ADP:D-fructose-6-phosphate 1-phosphotransferase, EC 2.7.1.146
   H(+) + AMP + D-fructofuranose 1,6-bisphosphate(4-) <=> ADP + beta-D-fructofuranose 6-phosphate(2-)  (intracellular)
   Genes: Tph_c05320 or Tph_c09380
   KEGG R05805, R09084

Genes: Tph_c05320, Tph_c27830, Tph_c19640, Tph_c19650, Tph_c19860, Tph_c19870, Tph_c17180, Tph_c19620, Tph_c09390, Tph_c26800, Tph_c06780, Tph_c06770, Tph_c26380, Tph_c06740, Tph_c06760, Tph_c09380, Tph_c06670, Tph_c29090, Tph_c06680, Tph_c17670, Tph_c23850, Tph_c23860, Tph_c23870, Tph_c28870, Tph_c28880, Tph_c28890, Tph_c28900, Tph_c06750, Tph_c04180, Tph_c07080, Tph_c08220, Tph_c20350, Tph_c27630, Tph_c09600

Subsystem: Glycolysis / Gluconeogenesis